NAD metabolism in Listeria monocytogenes 4a L99
Subsystem of AGORA 1.03 Listeria monocytogenes 4a L99, a genome-scale metabolic model of Listeria monocytogenes 4a L99. It holds 16 reactions and 12 genes.

reaction | equation | compartment | EC | gene rule | PMID
L-aspartate oxidase | L-aspartate(1-) + Water + O2 -> Hydrogen peroxide + Ammonium + Oxaloacetate | cytosol | 1.4.3.16, 1.4.3.2 | 565047.3.peg.2100 | -
L-aspartate oxidase | L-aspartate(1-) + Fumarate -> proton + Iminoaspartate + Succinate | cytosol | 1.5.99 | - | -
quinolinate synthase | Dihydroxyacetone phosphate + Iminoaspartate -> 2 Water + hydrogenphosphate + quinolinate(2-) | cytosol | 2.5.1.72 | 565047.3.peg.2102 | -
Nicotinate-Nucleotide Diphosphorylase (Carboxylating) | 2 proton + 5-Phospho-alpha-D-ribose 1-diphosphate + quinolinate(2-) -> carbon dioxide + Nicotinate D-ribonucleotide + Diphosphate | cytosol | 2.4.2.19 | 565047.3.peg.2101 | -
Nicotinate-Nucleotide Adenylyltransferase | ATP + proton + Nicotinate D-ribonucleotide -> Deamino-NAD+ + Diphosphate | cytosol | 2.7.7.1, 2.7.7.18 | 565047.3.peg.1565 | -
NAD synthase (nh3) | ATP + Deamino-NAD+ + Ammonium -> AMP + proton + Nicotinamide adenine dinucleotide + Diphosphate | cytosol | 6.3.1.5, 6.3.5.1 | 565047.3.peg.1108 | -
NAD Synthase (Glutamine-Hydrolysing) | ATP + Deamino-NAD+ + L-glutamine + Water -> AMP + L-glutamate(1-) + proton + Nicotinamide adenine dinucleotide + Diphosphate | cytosol | 6.3.5.1 | - | -
Nicotinate-nucleotide dimethylbenzimidazole phosphoribosyltransferase | 5,6-Dimethylbenzimidazole + Nicotinate D-ribonucleotide -> N1-(5-Phospho-alpha-D-ribosyl)-5,6-dimethylbenzimidazole + proton + Nicotinate | cytosol | 2.4.2.21 | - | -
NAPRTase | proton + Nicotinate + 5-Phospho-alpha-D-ribose 1-diphosphate -> Nicotinate D-ribonucleotide + Diphosphate | cytosol | 2.4.2.11 | 565047.3.peg.1107 | -
Nicotinate D-Ribonucleotide Phosphohydrolase | Water + Nicotinate D-ribonucleotide -> Nicotinate D-ribonucleoside + hydrogenphosphate | cytosol | 3.1.3.-, 3.1.3.5 | 565047.3.peg.155 | -
nucleotide phosphatase | proton + Nicotinate + alpha-D-Ribose 1-phosphate <-> Nicotinate D-ribonucleoside + hydrogenphosphate | cytosol | 2.4.2.1 | 565047.3.peg.1939 or 565047.3.peg.2036 | -
L-aspartate oxidase | L-aspartate(1-) + O2 -> Hydrogen peroxide + proton + Iminoaspartate | cytosol | 1.4.3.16 | 565047.3.peg.2100 | -
NAD Kinase | ATP + Nicotinamide adenine dinucleotide -> ADP + proton + Nicotinamide adenine dinucleotide phosphate | cytosol | 2.7.1.23 | 565047.3.peg.1670 or 565047.3.peg.994 | -
NAD kinase (dTTP) | dTTP + Nicotinamide adenine dinucleotide -> dTDP + proton + Nicotinamide adenine dinucleotide phosphate | cytosol | 2.7.1.23 | 565047.3.peg.1670 or 565047.3.peg.994 | -
Purine-Nucleoside Phosphorylase | hydrogenphosphate + N-Ribosylnicotinamide <-> proton + Nicotinamide + alpha-D-Ribose 1-phosphate | cytosol | 2.4.2, 2.4.2.1 | 565047.3.peg.2036 or (565047.3.peg.1939 or 565047.3.peg.2036) | -
nicotinamidase | Water + Nicotinamide -> Nicotinate + Ammonium | cytosol | 3.5.1.19 | 565047.3.peg.2605 | -

Genes: 565047.3.peg.2100, 565047.3.peg.1670, 565047.3.peg.994, 565047.3.peg.1108, 565047.3.peg.1107, 565047.3.peg.2605, 565047.3.peg.1565, 565047.3.peg.2101, 565047.3.peg.1939, 565047.3.peg.2036, 565047.3.peg.155, 565047.3.peg.2102